Fatty Acid Metabolism in Marinobacter adhaerens HP15
Subsystem of Marinobacter-adhaerens-HP15-M9 (27410/course-materials), a genome-scale metabolic model of Marinobacter adhaerens HP15. It holds 12 reactions and 7 genes.
The model file names no subsystems; reactions are grouped by the subsystem or pathway that their identifiers have in BiGG, VMH, KEGG or MetaCyc, so a group may be only a fragment of its pathway.

1. Palmitoyl CoA desaturase  n C160CoA   n C161CoA, EC 1.14.19.1
   H+ + NADPH + O2 + Palmitoyl-CoA (n-C16:0CoA) -> 2 H2O + Hexadecenoyl-CoA (n-C16:1CoA) + NADP+  (cytosol)
   Genes: KQ249_RS18825

2. FAO10
   ATP + 9 CoA + 7 FAD + 8 H2O + 8 NAD+ + Octadecenoate (n-C18:1) -> 9 Acetyl-CoA + AMP + 7 FADH2 + 8 H+ + 8 NADH + Diphosphate  (cytosol)
   Genes: KQ249_RS10285 and KQ249_RS10290

3. Fatty acid synthase  n C80   lumped reaction, EC 2.3.1.85
   Acetyl-CoA + 8 H+ + 3 Malonyl-CoA + 6 NADPH -> 3 CO2 + 4 CoA + 2 H2O + 6 NADP+ + Octanoate (n-C8:0)  (cytosol)
   Genes: KQ249_RS00715

4. Fatty acid synthase  n C100, EC 2.3.1.85
   3 H+ + Malonyl-CoA + 2 NADPH + Octanoate (n-C8:0) -> CO2 + CoA + Decanoate (n-C10:0) + H2O + 2 NADP+  (cytosol)
   Genes: KQ249_RS00715

5. Fatty acid synthase  n C120, EC 2.3.1.85
   Decanoate (n-C10:0) + 3 H+ + Malonyl-CoA + 2 NADPH -> CO2 + CoA + Dodecanoate (n-C12:0) + H2O + 2 NADP+  (cytosol)
   Genes: KQ249_RS00715

6. Fatty acid synthase  n C140, EC 2.3.1.85
   Dodecanoate (n-C12:0) + 3 H+ + Malonyl-CoA + 2 NADPH -> CO2 + CoA + H2O + 2 NADP+ + Tetradecanoate (n-C14:0)  (cytosol)
   Genes: KQ249_RS00715

7. Fatty acid oxidation (tetradecanoate)
   ATP + 7 CoA + 6 FAD + 6 H2O + 6 NAD+ + Tetradecanoate (n-C14:0) -> 7 Acetyl-CoA + AMP + 6 FADH2 + 6 H+ + 6 NADH + Diphosphate  (cytosol)
   Genes: (KQ249_RS10285 and KQ249_RS10290) or (KQ249_RS04345 and KQ249_RS04370 and KQ249_RS01195)

8. Fatty acid synthase  n C160, EC 2.3.1.85
   3 H+ + Malonyl-CoA + 2 NADPH + Tetradecanoate (n-C14:0) -> CO2 + CoA + H2O + Hexadecanoate (n-C16:0) + 2 NADP+  (cytosol)
   Genes: KQ249_RS00715

9. Fatty acid oxidation (n-C16:0)
   ATP + 8 CoA + 7 FAD + 7 H2O + Hexadecanoate (n-C16:0) + 7 NAD+ -> 8 Acetyl-CoA + AMP + 7 FADH2 + 7 H+ + 7 NADH + Diphosphate  (cytosol)
   Genes: (KQ249_RS10285 and KQ249_RS10290) or (KQ249_RS04345 and KQ249_RS04370 and KQ249_RS01195)

10. Fatty acid synthase  n C180, EC 2.3.1.85
   3 H+ + Hexadecanoate (n-C16:0) + Malonyl-CoA + 2 NADPH -> CO2 + CoA + H2O + 2 NADP+ + Octadecanoate (n-C18:0)  (cytosol)
   Genes: KQ249_RS00715

11. Fatty acid oxidation (octadecanoate)
   ATP + 9 CoA + 8 FAD + 8 H2O + 8 NAD+ + Octadecanoate (n-C18:0) -> 9 Acetyl-CoA + AMP + 8 FADH2 + 8 H+ + 8 NADH + Diphosphate  (cytosol)
   Genes: (KQ249_RS10285 and KQ249_RS10290) or (KQ249_RS04345 and KQ249_RS04370 and KQ249_RS01195)

12. FAO11
   ATP + 8 CoA + 6 FAD + 7 H2O + Hexadecenoate (n-C16:1) + 7 NAD+ -> 8 Acetyl-CoA + AMP + 6 FADH2 + 7 H+ + 7 NADH + Diphosphate  (cytosol)
   Genes: KQ249_RS10285 and KQ249_RS10290